AGORA2 Shigella flexneri K 227: Reactions with no subsystem
Organism: Shigella flexneri K 227
32 reactions and 8 genes.

- ADP [cytosol] + 4 H+ [periplasm] + phosphate [cytosol] -> ATP [cytosol] + H2O [cytosol] + 3 H+ [cytosol]. ATP synthase (four protons for one ATP), periplasmatic, no gene assigned.
- 2 H+ [cytosol] + 0.5 O2 [cytosol] + Ubiquinol-8 [cytosol] -> H2O [cytosol] + 2 H+ [periplasm] + Ubiquinone-8 [cytosol]. cytochrome oxidase bd (ubiquinol-8: 2 protons), periplasmatic, no gene assigned.
- Formate [cytosol] + 3 H+ [cytosol] + Ubiquinone-8 [cytosol] -> CO2 [cytosol] + 2 H+ [periplasm] + Ubiquinol-8 [cytosol]. formate dehydrogenase (quinone-8: 2 protons), periplasmatic, no gene assigned.
- Reduced FMN + Isethionic acid + O2 -> FMN + glycolaldehyde + H2O + H+ + Sulfite in the cytosol. FMNH2-dependent monooxygenase (EC 1.14.14.5), encoded by SFK227_RS05515. MetaNetX MNXR82815.
- Reduced FMN + methanesulfonate + O2 -> formaldehyde + FMN + H2O + H+ + Sulfite in the cytosol. FMNH2-dependent monooxygenase (methanesulfonate) (EC 1.14.14.34, 1.14.14.5, 1.14.14.), encoded by SFK227_RS05515. MetaNetX MNXR82816.
- ethanesulfonate + Reduced FMN + O2 -> Acetaldehyde + FMN + H2O + H+ + Sulfite in the cytosol. FMNH2-dependent monooxygenase (ethanesulfonate), encoded by SFK227_RS05515. MetaNetX MNXR82817.
- butanesulfonate + Reduced FMN + O2 -> Butanal + FMN + H2O + H+ + Sulfite in the cytosol. FMNH2-dependent monooxygenase (butanesulfonate) (EC 1.14.14.5), encoded by SFK227_RS05515. MetaNetX MNXR82818.
- Reduced FMN + hexanesulfonate + O2 -> FMN + H2O + H+ + hexanal + Sulfite in the cytosol. FMN-dependent monooxygenase (hexanesulfonate), encoded by SFK227_RS05515. MetaNetX MNXR94327.
- Reduced FMN + O2 + sulfoacetate -> FMN + glyoxylate + H2O + H+ + Sulfite in the cytosol. FMNH2-dependent monooxygenase (sulfoacetate), encoded by SFK227_RS05515. MetaNetX MNXR82820.
- Reduced ferredoxin + NADP+ <-> Oxidized ferredoxin + H+ + NADPH in the cytosol. ferredoxin oxidoreductase (EC 1.18.1.2), encoded by SFK227_RS19985. MetaNetX MNXR2293.
- Hydrogen [cytosol] + 2 H+ [cytosol] + Ubiquinone-8 [cytosol] -> 2 H+ [periplasm] + Ubiquinol-8 [cytosol]. hydrogenase (ubiquinone-8: 2 protons), periplasmatic, no gene assigned.
- H+ + NADH + Ubiquinone-8 -> NAD+ + Ubiquinol-8 in the cytosol. NADH dehydrogenase (ubiquinone-8 ) (EC 1.6.5.3), encoded by SFK227_RS06060. MetaNetX MNXR83430.
- 4.5 H+ [cytosol] + NADH [cytosol] + Ubiquinone-8 [cytosol] -> 3.5 H+ [periplasm] + NAD+ [cytosol] + Ubiquinol-8 [cytosol]. NADH dehydrogenase (ubiquinone-8 & 3.5 protons), periplasmatic, no gene assigned.
- 2 H+ [cytosol] + Nitrate [cytosol] + Ubiquinol-8 [cytosol] -> H2O [cytosol] + 2 H+ [periplasm] + Nitrite [cytosol] + Ubiquinone-8 [cytosol]. Nitrate reductase (Ubiquinol-8), periplasmatic, no gene assigned.
- 5 H+ + 3 NADH + Nitrite -> 2 H2O + 3 NAD+ + Ammonium in the cytosol. nitrite Reductase (NADH) (EC 1.7.1.15), encoded by 766147.3.4821_49.peg. MetaNetX MNXR83471.
- 5 H+ + 3 NADPH + Nitrite -> 2 H2O + 3 NADP+ + Ammonium in the cytosol. Nitrite reductase (NADP) (EC 1.7.1.4), encoded by 766147.3.4821_49.peg. MetaNetX MNXR83472.
- Nitrate [periplasm] + Ubiquinol-8 [cytosol] -> H2O [periplasm] + Nitrite [periplasm] + Ubiquinone-8 [cytosol]. Respiratory nitrate reductase, periplasmic (Ubiquinol), periplasmatic, no gene assigned.
- 2 H+ [periplasm] + 3 Menaquinol 8 [cytosol] + Nitrite [periplasm] -> 2 H2O [periplasm] + 3 Menaquinone 8 [cytosol] + Ammonium [periplasm]. Ammonia-forming cytochrome c nitrite reductase, periplasmic (Menaquinol), periplasmatic, no gene assigned.
- Hydrogen [cytosol] + 2 H+ [cytosol] + Menaquinone 8 [cytosol] -> 2 H+ [periplasm] + Menaquinol 8 [cytosol]. Hydrogenase (menaquinone8: 2 protons), periplasmatic, no gene assigned.
- 4 H+ [cytosol] + Menaquinol 8 [cytosol] + 0.5 O2 [cytosol] -> H2O [cytosol] + 4 H+ [periplasm] + Menaquinone 8 [cytosol]. Cytochrome oxidase, proton pump (Menaquinol), periplasmatic, no gene assigned.
- H+ + Menaquinone 8 + NADH -> Menaquinol 8 + NAD+ in the cytosol. NADH dehydrogenase (menaquinone-8 & 0 protons) (EC 1.6.5.3), encoded by SFK227_RS06060. MetaNetX MNXR83428.
- 2 H+ [cytosol] + Menaquinol 8 [cytosol] + 0.5 O2 [cytosol] -> H2O [cytosol] + 2 H+ [periplasm] + Menaquinone 8 [cytosol]. cytochrome oxidase bd (menaquinol-8: 2 protons), periplasmatic, no gene assigned.
- 0.0030965 10-Formyltetrahydrofolate + 0.0030965 2-Demethylmenaquinone 8 + 0.0030965 5-Methyltetrahydrofolate + 0.0030965 acyl carrier protein + 0.025011 Peptidoglycan polymer (n subunits) + 0.0030965 Adenosylcobalamin + 0.42793 L-alanine + 0.0030965 S-Adenosyl-L-methionine + 0.2467 L-arginine + 0.20083 L-asparagine + 0.20083 L-aspartate + 40.1102 ATP + 0.0030965 calcium(2+) + 0.0030965 Chloride + 0.010648 cardiolipin (tetraoctadecanoyl, n-C18:0) + 0.010648 cardiolipin (14-methyl-hexadecanoyl, anteiso-C17) + 0.010648 cardiolipin (15-methyl-hexadecanoyl, iso-C17) + 0.0030965 CoA + 0.0030965 Co2+ + 0.025011 core oligosaccharide lipid A + 0.084104 CTP + 0.0030965 Cu2+ + 0.076147 L-cysteine + 0.015796 dATP + 0.016245 dCTP + 0.016245 dGTP + DNA replication + 0.02504 dTDP-L-rhamnose + 0.015796 dTTP + 0.0030965 FAD + 0.0030965 Fe2+ + 0.0030965 Fe3+ + 0.21909 L-glutamine + 0.21909 L-glutamate + 0.50987 Glycine + 0.0030965 Reduced glutathione + 0.13541 GTP + 35.5403 H2O + 0.079264 L-histidine + 0.2418 L-isoleucine + 0.0030965 potassium + 0.02504 KDO(2)-lipid IV(A) with laurate + 0.37539 L-leucine + 0.28544 L-lysine + 0.1278 L-methionine + 0.0030965 magnesium + 0.0030965 Mn2+ + 0.0030965 Menaquinone 8 + 0.0030965 NAD+ + 0.0030965 NADP+ + 0.010648 phosphatidylethanolamine (dioctadecanoyl, n-C18:0) + 0.010648 Phosphatidylethanolamine (14-methyl-hexadecanoyl, anteiso-C17) + 0.010648 Phosphatidylethanolamine (15-methyl-hexadecanoyl, iso-C17) + 0.010648 Phosphatidylglycerol (dioctadecanoyl, n-C18:0) + 0.010648 Phosphatidylglycerol (14-methyl-hexadecanoyl, anteiso-C17) + 0.010648 Phosphatidylglycerol (15-methyl-hexadecanoyl, iso-C17) + 0.15452 L-phenylalanine + 0.0030965 Protoheme + 0.18435 L-proline + Protein biosynthesis + 0.0030965 Putrescine + 0.0030965 Pyridoxal 5-phosphate + 0.0030965 Ubiquinone-8 + 0.0030965 Riboflavin + RNA transcription + 0.17946 L-serine + 0.0030965 Siroheme + 0.0030965 sulfate + 0.0030965 Spermidine + 0.0030965 5,6,7,8-Tetrahydrofolate + 0.0030965 Thiamine diphosphate + 0.21107 L-threonine + 0.047202 L-tryptophan + 0.12068 L-tyrosine + 0.025011 Undecaprenyl diphosphate + 0.090832 UTP + 0.35223 L-valine + 0.0030965 Zinc -> 0.025011 Peptidoglycan polymer (n-1 subunits) + 40 ADP + 0.0030965 apoprotein + Produced biomass + 0.0030965 Cobinamide + 0.0030965 5,6-Dimethylbenzimidazole + 40 H+ + 39.9969 phosphate + 0.4846 Diphosphate in the cytosol. bio1, no gene assigned.
- Dimethyl sulfoxide [periplasm] + Menaquinol 8 [cytosol] -> Dimethyl sulfide [periplasm] + H2O [periplasm] + Menaquinone 8 [cytosol]. Dimethyl sulfoxide reductase (Menaquinol), periplasmatic, no gene assigned.
- 2 H+ [cytosol] + Menaquinol 8 [cytosol] + Nitrate [cytosol] -> H2O [cytosol] + 2 H+ [periplasm] + Menaquinone 8 [cytosol] + Nitrite [cytosol]. Nitrate reductase (Menaquinol-8), periplasmatic, no gene assigned.
- Menaquinol 8 [cytosol] + Nitrate [periplasm] -> H2O [periplasm] + Menaquinone 8 [cytosol] + Nitrite [periplasm]. Respiratory nitrate reductase, periplasmic (Menaquinol), periplasmatic, no gene assigned.
- 2 H+ [periplasm] + Nitrite [periplasm] + 3 Ubiquinol-8 [cytosol] -> 2 H2O [periplasm] + Ammonium [periplasm] + 3 Ubiquinone-8 [cytosol]. Ammonia-forming cytochrome c nitrite reductase, periplasmic (Ubiquinol), periplasmatic, no gene assigned.
- H+ [periplasm] + Menaquinol 8 [cytosol] + Trimethylamine N-oxide [periplasm] -> H2O [periplasm] + Menaquinone 8 [cytosol] + trimethylamine [periplasm]. Trimethylamine N-oxide reductase menaquinol 8 (extracellular) irreversible, periplasmatic, no gene assigned.
- 2-Demethylmenaquinol 8 [cytosol] + H+ [periplasm] + Trimethylamine N-oxide [periplasm] <-> 2-Demethylmenaquinone 8 [cytosol] + H2O [periplasm] + trimethylamine [periplasm]. Trimethylamine N-oxide reductase demethylmenaquinol 8 (extracellular), periplasmatic, no gene assigned.
- 2-Demethylmenaquinone 8 + Hydrogen -> 2-Demethylmenaquinol 8 in the cytosol. Hydrogenase (Demethylmenaquinone-8: 2 protons) (EC 1.12.99.6), encoded by (SFK227_RS16800 or SFK227_RS05700) and (SFK227_RS05705 or SFK227_RS16785). MetaNetX MNXR69268.
- 2-Demethylmenaquinol 8 [cytosol] + Dimethyl sulfoxide [periplasm] -> 2-Demethylmenaquinone 8 [cytosol] + Dimethyl sulfide [periplasm] + H2O [periplasm]. Dimethyl sulfoxide reductase (2-demethylmenaquinone), periplasmatic, no gene assigned.
- 2-Demethylmenaquinone 8 + H+ + NADH -> 2-Demethylmenaquinol 8 + NAD+ in the cytosol. NADH dehydrogenase (demethylmenaquinone-8 & 0 protons) (EC 1.6.5.3), encoded by SFK227_RS06060. MetaNetX MNXR26765.